Gut microbiome atlas model msp_0344: Streptomycin biosynthesis
Organism: [Anaerotruncus] sp. CAG:390 (metagenomic species pangenome msp_0344)
4 reactions.
The model file names no subsystems; reactions are grouped by the subsystem or pathway that their identifiers have in BiGG, VMH, KEGG or MetaCyc, so a group may be only a fragment of its pathway.

reaction | equation | compartment | EC | gene rule | PMID
ATP:D-glucose 6-phosphotransferase | ATP + D-Glucose -> ADP + D-glucose-6-phosphate | cytosol | 2.7.1.1, 2.7.1.2 | - | -
myo-Inositol:NAD+ 2-oxidoreductase | NADH + H+ + 2-Inosose -> NAD + L-Inositol | cytosol | 1.1.1.18 | - | -
1D-myo-Inositol 3-phosphate phosphahydrolase | H2O + Inositol 3-phosphate -> Phosphate + H+ + L-Inositol | cytosol | 3.1.3.25 | - | -
dTTP:alpha-D-glucose-1-phosphate thymidylyltransferase | Glucose-1-phosphate + TTP <-> PPi + dTDPglucose | cytosol | 2.7.7.24, 2.7.7.33 | - | -